Fatty acid biosynthesis in Yarrowia lipolytica
Subsystem of Genome-scale model of Yarrowia lipolytica W29 (yhong075-sketch/iyali26_gem), a genome-scale metabolic model of Yarrowia lipolytica. It holds 18 reactions and 9 genes.

1. acetyl-Coa carboxylase, EC 6.4.1.2
   ATP + acetyl-CoA + bicarbonate + H+_p+1 => phosphate + ADP + malonyl-CoA  (mitochondria)
   Genes: YALI1_C15991g [YALI1C15991g]

2. malonyl-CoA-ACP transacylase, EC 2.3.1.39
   ACP1 + malonyl-CoA <=> CoA + carboxyacetyl-ACP  (mitochondria)
   Genes: YALI1_E22262g [YALI1E22262g]

3. B-ketoacyl-ACP synthase (acetoacetyl-ACP)
   H+_p+1 + acetyl-ACP + carboxyacetyl-ACP => CO2 + ACP1 + acetoacetyl-ACP  (mitochondria)
   Genes: YALI1_F38317g [YALI1F38317g] and YALI1_D18037g [YALI1D18037g]

4. 3-oxoacyl-ACP reductase (3-hydroxybutanoyl-ACP)
   H+_p+1 + NADPH + acetoacetyl-ACP => NADP(+)_C21H28N7O17P3 + 3-hydroxybutanoyl-ACP  (mitochondria)
   Genes: YALI1_F37498g [YALI1F37498g]

5. 3-hydroxyacyl-thioester dehydratase (trans-but-2-enoyl-ACP)
   3-hydroxybutanoyl-ACP <=> H2O + trans-but-2-enoyl-ACP  (mitochondria)
   Genes: COBRAProtein75 [YALI1A20089g]

6. enoyl-ACP reductase (butanoyl-ACP), EC 1.3.1.104
   H+_p+1 + NADPH + trans-but-2-enoyl-ACP => NADP(+)_C21H28N7O17P3 + butanoyl-ACP  (mitochondria)
   Genes: COBRAProtein76 [YALI1C26939g]

7. B-ketoacyl-ACP synthase (3-oxo-hexanoyl-ACP)
   H+_p+1 + carboxyacetyl-ACP + butanoyl-ACP => CO2 + ACP1 + 3-oxo-hexanoyl-ACP  (mitochondria)
   Genes: YALI1_F38317g [YALI1F38317g] and YALI1_D18037g [YALI1D18037g]

8. 3-oxoacyl-ACP reductase (3-hydroxyhexanoyl-ACP)
   H+_p+1 + NADPH + 3-oxo-hexanoyl-ACP => NADP(+)_C21H28N7O17P3 + 3-hydroxyhexanoyl-ACP  (mitochondria)
   Genes: YALI1_F37498g [YALI1F37498g]

9. 3-hydroxyacyl-thioester dehydratase (trans-hex-2-enoyl-ACP)
   3-hydroxyhexanoyl-ACP <=> H2O + trans-hex-2-enoyl-ACP  (mitochondria)
   Genes: COBRAProtein75 [YALI1A20089g]

10. enoyl-ACP reductase (hexanoyl-ACP), EC 1.3.1.104
   H+_p+1 + NADPH + trans-hex-2-enoyl-ACP => NADP(+)_C21H28N7O17P3 + hexanoyl-ACP  (mitochondria)
   Genes: COBRAProtein76 [YALI1C26939g]

11. B-ketoacyl-ACP synthase (3-oxo-octanoyl-ACP)
   H+_p+1 + carboxyacetyl-ACP + hexanoyl-ACP => CO2 + ACP1 + 3-oxo-octanoyl-ACP  (mitochondria)
   Genes: YALI1_F38317g [YALI1F38317g] and YALI1_D18037g [YALI1D18037g]

12. 3-oxoacyl-ACP reductase (3-hydroxyoctanoyl-ACP)
   H+_p+1 + NADPH + 3-oxo-octanoyl-ACP => NADP(+)_C21H28N7O17P3 + 3-hydroxyoctanoyl-ACP  (mitochondria)
   Genes: YALI1_F37498g [YALI1F37498g]

13. 3-hydroxyacyl-thioester dehydratase (trans-oct-2-enoyl-ACP)
   3-hydroxyoctanoyl-ACP <=> H2O + trans-oct-2-enoyl-ACP  (mitochondria)
   Genes: COBRAProtein75 [YALI1A20089g]

14. enoyl-ACP reductase (octanoyl-ACP), EC 1.3.1.104
   H+_p+1 + NADPH + trans-oct-2-enoyl-ACP => NADP(+)_C21H28N7O17P3 + octanoyl-ACP  (mitochondria)
   Genes: COBRAProtein76 [YALI1C26939g]

15. acetyl-CoA ACP transacylase, EC 2.3.1.38, 1.3.1.104, 2.3.1.39
   acetyl-CoA + ACP1 <=> CoA + acetyl-ACP  (mitochondria)
   Genes: (YALI1_F38317g [YALI1F38317g] and COBRAProtein75 [YALI1A20089g] and COBRAProtein76 [YALI1C26939g] and YALI1_D18037g [YALI1D18037g]) or (YALI1_D32594g [YALI1D32594g] and YALI1_F37498g [YALI1F37498g] and YALI1_E22262g [YALI1E22262g])

16. acetyl-CoA carboxylase, EC 6.4.1.2
   acetyl-CoA + ATP + bicarbonate + H+_p+1 => phosphate + ADP + malonyl-CoA  (cytoplasm)
   Genes: YALI1_C15991g [YALI1C15991g] and YALI1_E35955g [YALI1E35955g]

17. Acetyl-CoA:malonate CoA-transferase, EC 2.8.3.3
   acetyl-CoA + malonate + 2 H+_p+1 <=> acetate + malonyl-CoA  (cytoplasm)

18. malonyl-CoA:pyruvate carboxytransferase, EC 2.1.3.1
   pyruvate + malonyl-CoA <=> acetyl-CoA + oxaloacetate  (cytoplasm)